Galactose metabolism in Bacillus cereus VD154
Subsystem of AGORA2 Bacillus cereus VD154, a genome-scale metabolic model of Bacillus cereus VD154, version 2.01. It holds 7 reactions and 19 genes.

reaction | equation | compartment | EC | gene rule | PMID
DDPGALA: 2-dehydro-3-deoxy-6-phosphogalactonate aldolase | 2-Dehydro-3-deoxy-D-galactonate 6-phosphate <=> Glyceraldehyde 3-phosphate + Pyruvate | cytosol | 4.1.2.21 | IK5_RS29085 or WP_000358062.1 | -
GALT: Galactose-1-Phosphate Uridylyltransferase | D-galactopyranose 1-phosphate + H+ + UTP <=> Diphosphate + UDP-D-galactose(2-) | cytosol | 2.7.7.10, 2.7.7.64 | IK5_RS25245 | -
UDPG4E: UDPglucose 4-Epimerase | UDPglucose <=> UDP-D-galactose(2-) | cytosol | 5.1.3.2 | WP_000517673.1 or WP_000996540.1 or IK5_RS29560 or WP_000723125.1 or WP_000475911.1 or IK5_RS28500 or WP_002164601.1 or IK5_RS25580 or IK5_RS06520 | -
GALU: UTP-Glucose-1-Phosphate Uridylyltransferase | D-Glucose 1-phosphate + H+ + UTP <=> Diphosphate + UDPglucose | cytosol | 2.7.7.9 | IK5_RS27625 or IK5_RS22725 or WP_000757804.1 or WP_002097988.1 | -
KLGH: 3-Ketolactose galactohydrolase | 3-Ketolactose + H2O <=> 3-Keto-beta-D-galactose + beta D-glucose | cytosol | - | IK5_RS25640 or IK5_RS25575 | -
LACZ: b-galactosidase | H2O + Lactose => D-Galactose + D-glucose | cytosol | 3.2.1.23 | (IK5_RS25575 or IK5_RS25640) or (IK5_RS25575 or IK5_RS25640) | -
LHAH: 1,4-Lactone hydroxyacylhydrolase | 1,4-Lactone + H2O <=> 4-Hydroxyacid + H+ | cytosol | - | WP_001254074.1 | -

Genes: IK5_RS29085, WP_000358062.1, IK5_RS25245, IK5_RS27625, IK5_RS22725, WP_000757804.1, WP_002097988.1, IK5_RS25640, IK5_RS25575, WP_001254074.1, WP_000517673.1, WP_000996540.1, IK5_RS29560, WP_000723125.1, WP_000475911.1, IK5_RS28500, WP_002164601.1, IK5_RS25580, IK5_RS06520